# Carbon fixation pathways in prokaryotes - Rhodococcus aetherivorans PSBB011
KEGG pathway raet00720
Organism: Rhodococcus aetherivorans PSBB011
Derived from the reference map by orthology, which does not show that the pathway is active here.
Only part of this genome's gene assignments is listed here.
Class: Metabolism > Energy metabolism

Reactions
  (R)-Methylmalonyl-CoA <=> Succinyl-CoA (R00833, EC 5.4.99.2). Catalysed by methylmalonyl-CoA mutase: scpA (JQ505_17285).
  Acetyl-CoA => Pyruvate. 2 Reduced ferredoxin + Acetyl-CoA + CO2 + 2 H+ <=> 2 Oxidized ferredoxin + Pyruvate + CoA (R01196, EC 1.2.7.1, 1.2.7.11). Catalysed by 2-oxoglutarate/2-oxoacid ferredoxin oxidoreductase subunit beta: JQ505_05265; pyruvate-ferredoxin/flavodoxin oxidoreductase: nifJ (JQ505_06615).
  Acetyl-CoA => Pyruvate. Pyruvate + CoA + Oxidized flavodoxin <=> Acetyl-CoA + CO2 + Reduced flavodoxin (R10866, EC 1.2.8.1). Catalysed by pyruvate-ferredoxin/flavodoxin oxidoreductase: nifJ.
  Succinate => Succinyl-CoA. ATP + Succinate + CoA <=> ADP + Orthophosphate + Succinyl-CoA (R00405, EC 6.2.1.5). Catalysed by succinyl-CoA synthetase alpha subunit: sucD (JQ505_24010); succinyl-CoA synthetase beta subunit: sucC (JQ505_24015).
  Succinyl-CoA => 2-Oxoglutarate. 2 Reduced ferredoxin + Succinyl-CoA + CO2 + 2 H+ <=> 2 Oxidized ferredoxin + 2-Oxoglutarate + CoA (R01197, EC 1.2.7.11, 1.2.7.3). Catalysed by 2-oxoglutarate/2-oxoacid ferredoxin oxidoreductase subunit beta: JQ505_05265.
